One subsystem of AGORA2 Mycobacterium abscessus 5S 0921, a genome-scale metabolic model of Mycobacterium abscessus 5S 0921, version 2.01: 9 reactions and 22 genes.
Reactions are grouped by the subsystem they have in other AGORA2 strains.

reaction | equation | compartment | EC | gene rule | PMID
Adenosine phosphosulfate reductase (Menaquinol) | Menaquinol 8 + Phosphoadenosine phosphosulfate -> 2 proton + Menaquinone 8 + adenosine 3,5-bismonophosphate(4-) + Sulfite | cytoplasm | 1.8.4.8 | 1001732.3.1332_12.peg | -
AMP,sulfite:(FAD) oxidoreductase | AMP + Flavin adenine dinucleotide oxidized + 2 proton + Sulfite <-> 5-adenylyl sulfate(2-) + Flavin adenine dinucleotide reduced | cytoplasm | 1.8.99.2 | HK06_RS16700 and HK06_RS16680 | -
Sulfite reductase (ferredoxin) | 3 Oxidized ferredoxin + 3 Water + Hydrogen sulfide <-> 3 Reduced ferredoxin + 2 proton + Sulfite | cytoplasm | 1.8.7.1 | HK06_RS18885 | -
sulfite reductase (NADPH2) | 5 proton + 3 Nicotinamide adenine dinucleotide phosphate - reduced + Sulfite -> 3 Water + Hydrogen sulfide + 3 Nicotinamide adenine dinucleotide phosphate | cytoplasm | 1.8.1.2 | 1001732.3.1333_16.peg or 1001732.3.1963_15.peg or 1001732.3.2011_15.peg or 1001732.3.2017_15.peg | -
Sulfate adenyltransferase | ATP + GTP + Water + sulfate -> 5-adenylyl sulfate(2-) + GDP + hydrogenphosphate + Diphosphate | cytoplasm | 2.7.7.4 | (HK06_RS19470 or HK06_RS18895 or HK06_RS03905) and (HK06_RS03900 or HK06_RS18900 or HK06_RS19475) | -
Taurine dioxygenase | 2-Oxoglutarate + O2 + Taurine -> Aminoacetaldehyde + Carbon dioxide + proton + Sulfite + Succinate | cytoplasm | 1.14.11.17 | HK06_RS00110 or HK06_RS03765 | -
FMN-dependent monooxygenase taurine | Reduced FMN + O2 + Taurine -> Aminoacetaldehyde + FMN + Water + proton + Sulfite | cytoplasm | - | HK06_RS16805 | -
AMP,sulfite:thioredoxin-disulfide oxidoreductase(adenosine-5-phosphosulfate-forming) | Water + Phosphoadenosine phosphosulfate + Reduced thioredoxin -> AMP + 2 proton + hydrogenphosphate + Sulfite + Oxidized thioredoxin | cytoplasm | 1.8.4.10 | HK06_RS18890 and HK06_RS18890 | -
Thioredoxin reductase (EC 1.8.1.9) | proton + Nicotinamide adenine dinucleotide phosphate - reduced + Oxidized thioredoxin <-> Nicotinamide adenine dinucleotide phosphate + Reduced thioredoxin | cytoplasm | 1.8.1.9 | HK06_RS00710 or HK06_RS09545 or HK06_RS09540 or HK06_RS00715 | -

Genes: HK06_RS16700, HK06_RS16680, 1001732.3.1332_12.peg, HK06_RS18885, HK06_RS18890, HK06_RS19470, HK06_RS18895, HK06_RS03905, HK06_RS03900, HK06_RS18900, HK06_RS19475, 1001732.3.1333_16.peg, 1001732.3.1963_15.peg, 1001732.3.2011_15.peg, 1001732.3.2017_15.peg, HK06_RS00110, HK06_RS03765, HK06_RS16805, HK06_RS00710, HK06_RS09545, HK06_RS09540, HK06_RS00715

Subsystem: Sulfur metabolism